Pathway: Pentose phosphate pathway - Listeria monocytogenes J0161
KEGG pathway lmj00030
Organism: Listeria monocytogenes J0161 (Prokaryotes > Bacteria > Bacilli > Listeria)
Projected from a reference pathway through KEGG orthologs, so not all of it need apply to this organism.
Class: Metabolism > Carbohydrate metabolism

The pentose phosphate pathway is a process of glucose turnover that produces NADPH as reducing equivalents and pentoses as essential parts of nucleotides. There are two different phases in the pathway. One is irreversible oxidative phase in which glucose-6P is converted to ribulose-5P by oxidative decarboxylation, and NADPH is generated. The other is reversible non-oxidative phase in which phosphorylated sugars are interconverted to generate xylulose-5P, ribulose-5P, and ribose-5P. Phosphoribosyl pyrophosphate (PRPP) formed from ribose-5P is an activated compound used in the biosynthesis of histidine and purine/pyrimidine nucleotides. This pathway map also shows the Entner-Doudoroff pathway where 6-P-gluconate is dehydrated and then cleaved into pyruvate and glyceraldehyde-3P.

[Pentose phosphate pathway (Pentose phosphate cycle) (module M00004, complete in this genome)]
(1) beta-D-Glucose 6-phosphate => D-Glucono-1,5-lactone 6-phosphate. beta-D-Glucose 6-phosphate + NADP+ <=> D-Glucono-1,5-lactone 6-phosphate + NADPH + H+ (R02736, EC 1.1.1.363, 1.1.1.49). Catalysed by glucose-6-phosphate 1-dehydrogenase: LMOG_01257. Alternatively: beta-D-Glucose 6-phosphate + NAD+ <=> D-Glucono-1,5-lactone 6-phosphate + NADH + H+ (R10907, EC 1.1.1.363). Catalysed by glucose-6-phosphate 1-dehydrogenase: LMOG_01257.
(2) D-Glucono-1,5-lactone 6-phosphate => 6-Phospho-D-gluconate. D-Glucono-1,5-lactone 6-phosphate + H2O <=> 6-Phospho-D-gluconate (R02035, EC 3.1.1.31). Catalysed by 6-phosphogluconolactonase: LMOG_02196.
(3) 6-Phospho-D-gluconate => D-Ribulose 5-phosphate. 6-Phospho-D-gluconate + NADP+ <=> D-Ribulose 5-phosphate + CO2 + NADPH + H+ (R01528, EC 1.1.1.44). Catalysed by 6-phosphogluconate dehydrogenase: LMOG_00329. Alternatively: 6-Phospho-D-gluconate + NAD+ <=> D-Ribulose 5-phosphate + CO2 + NADH + H+ (R10221, EC 1.1.1.343). Catalysed by 6-phosphogluconate dehydrogenase: LMOG_00329.
(4) D-Ribulose 5-phosphate <=> D-Xylulose 5-phosphate (R01529, EC 5.1.3.1). Catalysed by ribulose-phosphate 3-epimerase: LMOG_01422, LMOG_01846, LMOG_01848, LMOG_02000, LMOG_02261, LMOG_02267.
(5) From the product of step 3: D-Ribulose 5-phosphate <=> D-Ribose 5-phosphate. D-Ribose 5-phosphate <=> D-Ribulose 5-phosphate (R01056, EC 5.3.1.6). Catalysed by ribose 5-phosphate isomerase A: LMOG_00751; ribose 5-phosphate isomerase B: LMOG_01832, LMOG_01845, LMOG_01999, LMOG_02268, LMOG_02739.
(6) D-Ribose 5-phosphate + D-Xylulose 5-phosphate <=> Sedoheptulose 7-phosphate + D-Glyceraldehyde 3-phosphate. Sedoheptulose 7-phosphate + D-Glyceraldehyde 3-phosphate <=> D-Ribose 5-phosphate + D-Xylulose 5-phosphate (R01641, EC 2.2.1.1). Catalysed by transketolase: LMOG_00406, LMOG_00688, LMOG_00689, LMOG_01847, LMOG_02490, LMOG_02742.
(7) Sedoheptulose 7-phosphate + D-Glyceraldehyde 3-phosphate <=> D-Erythrose 4-phosphate + D-Fructose 6-phosphate (R08575, EC 2.2.1.2). Catalysed by transaldolase: LMOG_01754, LMOG_02741.
(8) D-Erythrose 4-phosphate + D-Xylulose 5-phosphate <=> D-Fructose 6-phosphate + D-Glyceraldehyde 3-phosphate. D-Fructose 6-phosphate + D-Glyceraldehyde 3-phosphate <=> D-Erythrose 4-phosphate + D-Xylulose 5-phosphate (R01067, EC 2.2.1.1). Catalysed by transketolase: LMOG_00406, LMOG_00688, LMOG_00689, LMOG_01847, LMOG_02490, LMOG_02742.
(9) D-Fructose 6-phosphate <=> alpha-D-Glucose 6-phosphate. alpha-D-Glucose 6-phosphate <=> D-Fructose 6-phosphate (R13199, EC 5.3.1.9). Catalysed by glucose-6-phosphate isomerase: LMOG_03218.
(10) alpha-D-Glucose 6-phosphate <=> beta-D-Glucose 6-phosphate (R02739, EC 5.3.1.9). Catalysed by glucose-6-phosphate isomerase: LMOG_03218.

[Formaldehyde assimilation, ribulose monophosphate pathway (module M00345, partly present)]
(1) D-Ribulose 5-phosphate + Formaldehyde <=> D-arabino-Hex-3-ulose 6-phosphate. Reaction R05338. No gene is listed for this step.
(2) D-arabino-Hex-3-ulose 6-phosphate <=> D-Fructose 6-phosphate. Reaction R05339. No gene is listed for this step.
(3) D-Fructose 6-phosphate => D-Fructose 1,6-bisphosphate. ATP + D-Fructose 6-phosphate <=> ADP + D-Fructose 1,6-bisphosphate (R00756, EC 2.7.1.11). Catalysed by 6-phosphofructokinase 1: LMOG_00124.
(4) D-Fructose 1,6-bisphosphate <=> D-Glyceraldehyde 3-phosphate. D-Fructose 1,6-bisphosphate <=> Glycerone phosphate + D-Glyceraldehyde 3-phosphate (R01068, EC 4.1.2.13). Catalysed by fructose-bisphosphate aldolase, class II: LMOG_01082, LMOG_01083, LMOG_02723.

[Further reactions]
2-Dehydro-3-deoxy-6-phospho-D-gluconate <=> D-Glyceraldehyde 3-phosphate + Pyruvate (R05605, EC 4.1.2.14). Catalysed by 2-dehydro-3-deoxyphosphogluconate aldolase / (4S)-4-hydroxy-2-oxoglutarate aldolase: LMOG_01267.
D-Ribose 5-phosphate <=> 5-Phospho-alpha-D-ribose 1-diphosphate. ATP + D-Ribose 5-phosphate <=> AMP + 5-Phospho-alpha-D-ribose 1-diphosphate (R01049, EC 2.7.6.1). Catalysed by ribose-phosphate pyrophosphokinase: LMOG_02257, LMOG_03056.
D-Fructose 1,6-bisphosphate => D-Fructose 6-phosphate. D-Fructose 1,6-bisphosphate + H2O <=> D-Fructose 6-phosphate + Orthophosphate (R00762, EC 3.1.3.11). Catalysed by fructose-1,6-bisphosphatase III: LMOG_00908.
alpha-D-Glucose 6-phosphate <=> beta-D-Fructose 6-phosphate (R02740, EC 5.3.1.9). Catalysed by glucose-6-phosphate isomerase: LMOG_03218.
D-Gluconic acid => 6-Phospho-D-gluconate. ATP + D-Gluconic acid <=> ADP + 6-Phospho-D-gluconate (R01737, EC 2.7.1.12). Catalysed by gluconokinase: LMOG_01785.
alpha-D-Ribose 1-phosphate <=> D-Ribose 5-phosphate (R01057, EC 5.4.2.2, 5.4.2.7). Catalysed by phosphoglucomutase: LMOG_02389; phosphopentomutase: LMOG_01283.
2-Deoxy-D-ribose 1-phosphate <=> 2-Deoxy-D-ribose 5-phosphate (R02749, EC 5.4.2.7). Catalysed by phosphopentomutase: LMOG_01283.
2-Deoxy-D-ribose 5-phosphate <=> D-Glyceraldehyde 3-phosphate. 2-Deoxy-D-ribose 5-phosphate <=> D-Glyceraldehyde 3-phosphate + Acetaldehyde (R01066, EC 4.1.2.4). Catalysed by deoxyribose-phosphate aldolase: LMOG_01239.

[Compounds on the reference map, across all species]
Pyruvate; D-Glucose; D-Fructose 6-phosphate; D-Ribose 5-phosphate; D-Glyceraldehyde 3-phosphate; 5-Phospho-alpha-D-ribose 1-diphosphate; D-Ribose; 3-Phospho-D-glycerate; D-Glucono-1,5-lactone; D-Ribulose 5-phosphate; 2-Dehydro-3-deoxy-D-gluconate; beta-D-Glucose; D-Xylulose 5-phosphate; D-Gluconic acid; D-Glycerate; D-Erythrose 4-phosphate; 6-Phospho-D-gluconate; D-Fructose 1,6-bisphosphate; D-Glyceraldehyde; alpha-D-Ribose 1-phosphate; 2-Phospho-D-glycerate; alpha-D-Glucose 6-phosphate; 2-Deoxy-D-ribose 1-phosphate; 2-Deoxy-D-ribose 5-phosphate; D-Ribose 1,5-bisphosphate; beta-D-Glucose 6-phosphate; D-Ribulose 1,5-bisphosphate; 6-Phospho-2-dehydro-D-gluconate; D-Glucono-1,5-lactone 6-phosphate; Deoxyribose; Sedoheptulose; 2-Amino-2-deoxy-D-gluconate; 2-Dehydro-3-deoxy-6-phospho-D-gluconate; Sedoheptulose 7-phosphate; D-arabino-Hex-3-ulose 6-phosphate; 2-Keto-D-gluconic acid; D-Glucosaminate-6-phosphate

[Modules complete in this genome]
Pentose phosphate pathway (Pentose phosphate cycle) (M00004)
PRPP biosynthesis, ribose-5P => PRPP (M00005)
Pentose phosphate pathway, oxidative phase, glucose-6P => ribulose-5P (M00006)
Pentose phosphate pathway, non-oxidative phase, fructose-6P => ribose-5P (M00007)

[Related pathways]
Glycolysis / Gluconeogenesis; Pentose and glucuronate interconversions; Galactose metabolism; Purine metabolism; Pyrimidine metabolism; Histidine metabolism; Glyoxylate and dicarboxylate metabolism; Vitamin B6 metabolism
